Ribosome - Dolichospermum sp. UKL201
KEGG pathway doz03010
Organism: Dolichospermum sp. UKL201 (Prokaryotes > Bacteria > Cyanobacteriota > Dolichospermum)
The steps and any description are KEGG's general ones. This genome's genes are matched to them by orthology.
Only part of this genome's gene assignments is listed here.
Class: Genetic Information Processing > Translation

Genes
- rplA (HEP80_00640): large subunit ribosomal protein L1 [K02863]
- rplK (HEP80_00635): large subunit ribosomal protein L11 [K02867]
- rplN (HEP80_24365): large subunit ribosomal protein L14 [K02874]
- rplP (HEP80_24350): large subunit ribosomal protein L16 [K02878]
- rplQ (HEP80_24440): large subunit ribosomal protein L17 [K02879]
- rplT (HEP80_19635): large subunit ribosomal protein L20 [K02887]
- rplU (HEP80_03100): large subunit ribosomal protein L21 [K02888]
- rplV (HEP80_24340): large subunit ribosomal protein L22 [K02890]
- HEP80_24370: 50S ribosomal protein L24 [K02895]
- rplY (HEP80_12195): large subunit ribosomal protein L25 [K02897]
- rpmA (HEP80_03095): large subunit ribosomal protein L27 [K02899]
- rpmE (HEP80_24460): large subunit ribosomal protein L31 [K02909]
- rpmG (HEP80_18165): large subunit ribosomal protein L33 [K02913]
- rpmH (HEP80_12380): large subunit ribosomal protein L34 [K02914]
- rpmI (HEP80_19630): large subunit ribosomal protein L35 [K02916]
- rpmJ (HEP80_24420): large subunit ribosomal protein L36 [K02919]
- rplE (HEP80_24375): large subunit ribosomal protein L5 [K02931]
- rplL (HEP80_00655): large subunit ribosomal protein L7/L12 [K02935]
- rplI (HEP80_24750): large subunit ribosomal protein L9 [K02939]
- rpsK (HEP80_24430): small subunit ribosomal protein S11 [K02948]
- rpsM (HEP80_24425): small subunit ribosomal protein S13 [K02952]
- rpsN (HEP80_16475): small subunit ribosomal protein S14 [K02954]
- rpsO (HEP80_21475): small subunit ribosomal protein S15 [K02956]
- rpsP (HEP80_17415): small subunit ribosomal protein S16 [K02959]
- rpsQ (HEP80_24360): small subunit ribosomal protein S17 [K02961]
- rpsR (HEP80_18170): small subunit ribosomal protein S18 [K02963]
- rpsS (HEP80_24335): small subunit ribosomal protein S19 [K02965]
- rpsB (HEP80_04490): small subunit ribosomal protein S2 [K02967]
- rpsC (HEP80_24345): small subunit ribosomal protein S3 [K02982]
- rpsD (HEP80_20960): small subunit ribosomal protein S4 [K02986]
- rpsE (HEP80_24395): small subunit ribosomal protein S5 [K02988]
- rpsG (HEP80_01300): small subunit ribosomal protein S7 [K02992]
- rpsH (HEP80_24380): small subunit ribosomal protein S8 [K02994]
- rpsI (HEP80_24455): small subunit ribosomal protein S9 [K02996]
